One subsystem of Rhodopseudomonas_palustris_CGA009 (jacksoncomes/CGA009_PHA_Modeling), a genome-scale metabolic model of Rhodopseudomonas palustris CGA009: 11 reactions and 12 genes.

1. L-aspartate oxidase, EC 1.4.3.16
   L-Aspartate + Oxygen → H + H2O2 + Iminoaspartate  (cytosol)
   Genes: RPA1054

2. quinolinate synthase, EC 2.5.1.72
   Glyceronephosphate + Iminoaspartate → 2 H2O + Orthophosphate + Pyridine-2,3-dicarboxylate  (cytosol)
   Genes: RPA1055

3. Nicotinate-nucleotidepyrophosphate phosphoribosyltransferase, EC 2.4.2.19
   2 H + 5-Phospho-alpha-D-ribose1-diphosphate + Pyridine-2,3-dicarboxylate → CO2 + NicotinateD-ribonucleotide + Diphosphate  (cytosol)
   Genes: RPA1053

4. ATPnicotinamide-nucleotide adenylyltransferase, EC 2.7.7.18
   ATP + H + NicotinateD-ribonucleotide ⇌ Deamino-NAD + Diphosphate  (cytosol)
   Genes: RPA0165

5. Deamino-NAD+ammonia ligase (AMP-forming), EC 6.3.1.5
   ATP + Deamino-NAD + NH3 → AMP + H + NAD + Diphosphate  (cytosol)
   Genes: RPA1986

6. Nicotinate D-ribonucleotide phosphohydrolase, EC 3.1.3.5
   H2O + NicotinateD-ribonucleotide → Orthophosphate + NicotinateD-ribonucleoside  (cytosol)
   Genes: (RPA0955) or (RPA2841)

7. NAD(P) transhydrogenase, EC 1.6.1.2
   2 H [periplasm] + NADH [cytosol] + NADP [cytosol] → 2 H [cytosol] + NAD [cytosol] + NADPH [cytosol]
   Genes: RPA4180 and RPA4181 and RPA4182

8. ATP:NAD+ 2-phosphotransferase, EC 2.7.1.23
   ATP + NAD ⇌ ADP + H + NADP  (cytosol)
   Genes: RPA3374

9. ATPnicotinamide-nucleotide adenylyltransferase, EC 2.7.7.18
   ATP + H + NicotinamideD-ribonucleotide ⇌ NAD + Diphosphate  (cytosol)
   Genes: RPA0165

10. rxn00664
   beta-Alanine + Succinate → 4 H + 2 H2O + Pyridine-2,3-dicarboxylate  (cytosol)
   Genes: gapfilled

11. Nicotinamide ribonucleotide phosphohydrolase, EC 3.1.3.5
   H2O + NicotinamideD-ribonucleotide → Orthophosphate + N-Ribosylnicotinamide  (cytosol)
   Genes: (RPA0955) or (RPA2841)

Subsystem: Nicotinate and nicotinamide metabolism